AGORA2 Stenotrophomonas maltophilia AU12 09: Inositol phosphate metabolism
Organism: Stenotrophomonas maltophilia AU12 09
9 reactions and 8 genes.

1. 1-Phosphatidyl-1D-Myo-Inositol-3, 4-Bisphosphate 4-Phosphohydrolase (HMR_6549), EC 3.1.3.66
   H2O + 1-phosphatidyl-1D-myo-inositol 3,4-bisphosphate(5-) => 1-phosphatidyl-1D-myo-inositol 3-phosphate(3-) + phosphate  (cytosol)
   Genes: C405_RS07155

2. ATP:1D-Myo-Inositol-1, 3, 4, 6-Tetrakisphosphate 5-Phosphotransferase (HMR_6568), EC 2.7.1.140
   ATP + myo-inositol 1,3,4,6-tetrakisphosphate(8-) => ADP + H+ + myo-inositol 1,3,4,5,6-pentakisphosphate(10-)  (cytosol)
   Genes: WP_005420107.1

3. myo-Inositol-hexakisphosphate 6-phosphohydrolase (MINOHPPH)
   H2O + myo-inositol hexakisphosphate(12-) <=> myo-inositol 1,3,4,5,6-pentakisphosphate(10-) + phosphate  (cytosol)
   Genes: C405_RS03820 or C405_RS07880

4. Inositol-1, 4, 5-Trisphosphate 3-Kinase (MI145PK)
   ATP + 1D-myo-inositol 1,4,5-trisphosphate(6-) => ADP + H+ + 1D-myo-inositol 1,3,4,5-tetrakisphosphate(8-)  (cytosol)
   Genes: WP_005415979.1 or C405_RS15150

5. Myo-Inositol 1-Phosphatase (MI1PP), EC 3.1.3.25
   H2O + 1D-myo-inositol 1-phosphate(2-) => myo-inositol + phosphate  (cytosol)
   Genes: C405_RS08755

6. Inositol-3, 4-Bisphosphate 4-Phosphatase (MI34PP), EC 3.1.3.66
   H2O + 1D-myo-Inositol 3,4-bisphosphate => 1D-myo-inositol 3-phosphate(2-) + phosphate  (cytosol)
   Genes: C405_RS07155

7. Myo-Inositol 3-Phosphatase (MI3PP), EC 3.1.3.25
   H2O + 1D-myo-inositol 3-phosphate(2-) => myo-inositol + phosphate  (cytosol)
   Genes: C405_RS08755

8. Myo-Inositol 4-Phosphatase (MI4PP), EC 3.1.3.25
   H2O + 1D-myo-inositol 4-phosphate(2-) => myo-inositol + phosphate  (cytosol)
   Genes: C405_RS08755

9. ATP:1-phosphatidyl-1D-myo-inositol-4-phosphate 5-phosphotransferase (PMIPPT)
   ATP + 1-phosphatidyl-1D-myo-inositol 4-phosphate(3-) <=> ADP + H+ + phosphatidylinositol 4,5-bisphosphate  (cytosol)
   Genes: WP_005418375.1